DvR_core_0626_SEED_model (TANG-Wentao/SRP_MetabolicModel): Glycerolipid metabolism
Organism: an organism or community that the file does not name
3 reactions and 5 genes.
The model file names no subsystems; reactions are grouped by the subsystem or pathway that their identifiers have in BiGG, VMH, KEGG or MetaCyc, so a group may be only a fragment of its pathway.

- Glycerol + ATP -> Glycerol-3-phosphate + H+ + ADP in the cytosol_0. ATP:glycerol 3-phosphotransferase (EC 2.7.1.30), encoded by DEVAL_RS14645.
- NAD + Glycerol -> Glycerone + NADH + H+ in the cytosol_0. glycerol NAD plus 2 oxidoreductase (EC 1.1.1.6), encoded by DEVAL_RS16175.
- NAD + Glycerol -> D-Glyceraldehyde + NADH + H+ in the cytosol_0. Glycerol:NAD+ oxidoreductase (EC 1.1.1.-, 1.1.1.1, 1.1.1.21), encoded by DEVAL_RS11120 or DEVAL_RS11165 or DEVAL_RS13440.

Genes: DEVAL_RS14645, DEVAL_RS16175, DEVAL_RS11120, DEVAL_RS11165, DEVAL_RS13440